Path2Models BMID000000142613: Isoquinoline alkaloid biosynthesis
Organism: Bacillus subtilis subsp. subtilis str. BAB-1
3 reactions and 4 genes.
The model assigns no subsystems; reactions are grouped by the KEGG pathway of their KEGG reaction, so a group may be only a fragment of its pathway. Arrows are two-way because the pipeline did not curate directions.

1. 4-(2-Aminoethyl)-1,2-benzenediol:oxygen oxidoreductase(deaminating)(flavin-containing), EC 1.4.3.21, 1.4.3.4, 1.4.3.6, 1.4.9.2
   H2O + dopamine + dioxygen <=> 3,4-dihydroxyphenylacetaldehyde + NH4(+) + hydrogen peroxide  (intracellular)
   Genes: I653_09845
   KEGG R04300

2. L-Tyrosine:oxygen oxidoreductase (deaminating), EC 1.4.3.2
   H(+) + H2O + dioxygen + L-tyrosine zwitterion <=> H(+) + NH4(+) + 3-(4-hydroxyphenyl)pyruvate + hydrogen peroxide  (intracellular)
   Genes: I653_04825 or I653_10665 or I653_10790
   KEGG R00729

3. L-tyrosine:2-oxoglutarate aminotransferase, EC 2.6.1.1, 2.6.1.5, 2.6.1.57, 2.6.1.9
   2-oxoglutarate + L-tyrosine zwitterion <=> 3-(4-hydroxyphenyl)pyruvate + L-glutamate  (intracellular)
   Genes: I653_04825 or I653_10665 or I653_10790
   KEGG R00734

Genes: I653_09845, I653_04825, I653_10665, I653_10790